Carbon fixation pathways in prokaryotes - Enterobacter sp. HK169
KEGG pathway enhk00720
Organism: Enterobacter sp. HK169 (Prokaryotes > Bacteria > Enterobacteria > Enterobacter)
Projected from a reference pathway through KEGG orthologs, so not all of it need apply to this organism.
Only part of this genome's gene assignments is listed here.
Class: Metabolism > Energy metabolism

Carbon fixation is an important pathway for autotrophs living in various environments. Plants and cyanobacteria fix CO2 as organic compounds using solar energy mainly by the reductive pentose phosphate cycle (also called Calvin cycle, Calvin-Benson cycle, or Calvin-Benson-Bassham cycle). There are, at least, five additional carbon fixation pathways known to exist in autotrophic bacteria and archaea, which differ in reducing compounds, energy source, and oxygen sensitivity of enzymes. (i) The reductive citric acid cycle (Arnon-Buchanan cycle) is found in microaerophiles and anaerobes, such as green sulfur bacteria. In one complete turn of this cycle, four molecules of CO2 are fixed by the enzymes that are sensitive to oxygen, resulting in the production of one molecule of oxaloacetate, which is itself an intermediate of the cycle. (ii) The reductive acetyl-CoA pathway (Wood-Ljungdahl pathway) is found in strictly anaerobic bacteria and archaea (Proteobacteria, Planctomycetes, Spirochaetes, and Euryarchaeota), some of which are methane-forming. A bifunctional enzyme, carbon monoxide dehydrogenase/acetyl-CoA synthase, catalyzes the reactions from CO2 to CO and from CO2 to a methyl group, and then to generate acetyl-CoA. (iii) The 3-hydroxypropionate bicycle is found in some green non-sulphur bacteria of the family Chloroflexaceae. In one complete turn of this bicycle, three molecules of bicarbonate are converted into one molecule of pyruvate. In addition, this bicycle provides the secondary benefit of useful intermediates for biosynthesis: acetyl-CoA, glyoxylate, and succinyl-CoA. (iv) The hydroxypropionate-hydroxybutyrate cycle is found in aerobic Crenarchaeota, Acidianus, Metallosphaera, and Sulfolobales. Some of the intermediates and the carboxylation reactions are the same as in the 3-hydroxypropionate bicycle. One complete turn of this cycle generates two molecules of acetyl-CoA, one of which is reutilized in the the cycle and the other is removed for cell material biosynthesis. (v) The dicarboxylate-hydroxybutyrate cycle was named after its intermediates: succinate (a kind of dicarboxylate) and hydroxybutyrate. This cycle has been found only in Ignicoccus hospitals, a strictly anaerobic hyperthermophilic archaea. Recent genome study suggests that this cycle may exist in Desulfurococcales (to which Ignicoccus belongs) and Thermoproteales (a taxon close to the origin of archaea). The first half of the cycle, from acetyl-CoA to succinate-CoA, corresponds to the reductive citric acid cycle and the latter half of the cycle, from succinate-CoA to two molecules of acetyl-CoA, corresponds to the hydroxypropionate-hydroxybutyrate cycle.

Phosphate acetyltransferase-acetate kinase pathway, acetyl-CoA => acetate (module M00579, complete in this genome):
1) Acetyl-CoA <=> Acetyl phosphate. Acetyl-CoA + Orthophosphate <=> CoA + Acetyl phosphate (R00230, EC 2.3.1.8). Catalysed by phosphate acetyltransferase: pta (EnteroDNA1_01478).
2) Acetyl phosphate <=> Acetate. ATP + Acetate <=> ADP + Acetyl phosphate (R00315, EC 2.7.2.1). Catalysed by acetate kinase: ackA (EnteroDNA1_01477).

Reductive citrate cycle (Arnon-Buchanan cycle) (module M00173, partly present):
1) Acetyl-CoA => Pyruvate. 2 Reduced ferredoxin + Acetyl-CoA + CO2 + 2 H+ <=> 2 Oxidized ferredoxin + Pyruvate + CoA (R01196, EC 1.2.7.1). Catalysed by pyruvate-ferredoxin/flavodoxin oxidoreductase: nifJ (EnteroDNA1_00794). Alternatively: Pyruvate + CoA + Oxidized flavodoxin <=> Acetyl-CoA + CO2 + Reduced flavodoxin (R10866, EC 1.2.8.1). Catalysed by pyruvate-ferredoxin/flavodoxin oxidoreductase: nifJ.
2) Pyruvate => Phosphoenolpyruvate. ATP + Pyruvate + H2O <=> AMP + Phosphoenolpyruvate + Orthophosphate (R00199, EC 2.7.9.2). Catalysed by pyruvate, water dikinase: ppsA (EnteroDNA1_00269).
3) Phosphoenolpyruvate => Oxaloacetate. Orthophosphate + Oxaloacetate <=> H2O + Phosphoenolpyruvate + CO2 (R00345, EC 4.1.1.31). Catalysed by phosphoenolpyruvate carboxylase: ppc (EnteroDNA1_02652).
4) Oxaloacetate => (S)-Malate. (S)-Malate + NAD+ <=> Oxaloacetate + NADH + H+ (R00342, EC 1.1.1.37). Catalysed by malate dehydrogenase: mdh (EnteroDNA1_02310).
5) (S)-Malate <=> Fumarate. (S)-Malate <=> Fumarate + H2O (R01082, EC 4.2.1.2). Catalysed by fumarate hydratase, class II: fumC (EnteroDNA1_00359).
6) Fumarate <=> Succinate. Quinone + Succinate <=> Hydroquinone + Fumarate (R02164, EC 1.3.5.1). Catalysed by succinate dehydrogenase flavoprotein subunit: sdhA (EnteroDNA1_04013); succinate dehydrogenase iron-sulfur subunit: sdhB (EnteroDNA1_04014); succinate dehydrogenase membrane anchor subunit: sdhD (EnteroDNA1_04012); succinate dehydrogenase flavoprotein subunit: frdA (EnteroDNA1_03164); succinate dehydrogenase iron-sulfur subunit: frdB (EnteroDNA1_03163); succinate dehydrogenase subunit C: frdC (EnteroDNA1_03162); succinate dehydrogenase subunit D: frdD (EnteroDNA1_03161).
7) Succinate => Succinyl-CoA. ATP + Succinate + CoA <=> ADP + Orthophosphate + Succinyl-CoA (R00405, EC 6.2.1.5). Catalysed by succinyl-CoA synthetase alpha subunit: sucD_2 (EnteroDNA1_04018); succinyl-CoA synthetase beta subunit: sucC (EnteroDNA1_04017).
8) Succinyl-CoA => 2-Oxoglutarate. Reaction R01197.
9) 2-Oxoglutarate => Isocitrate. Isocitrate + NADP+ <=> 2-Oxoglutarate + CO2 + NADPH + H+ (R00267, EC 1.1.1.42). Catalysed by isocitrate dehydrogenase: icd (EnteroDNA1_00173).
10) Isocitrate => cis-Aconitate. Isocitrate <=> cis-Aconitate + H2O (R01900, EC 4.2.1.3). Catalysed by aconitate hydratase 2 / 2-methylisocitrate dehydratase: acnB (EnteroDNA1_03521).
11) cis-Aconitate => Citrate. Citrate <=> cis-Aconitate + H2O (R01325, EC 4.2.1.3). Catalysed by aconitate hydratase 2 / 2-methylisocitrate dehydratase: acnB.
12) Citrate => (3S)-Citryl-CoA. Reaction R01322.
13) (3S)-Citryl-CoA => Oxaloacetate + Acetyl-CoA. Reaction R00354.

Further reactions:
  Acetyl-CoA => Malonyl-CoA. ATP + Acetyl-CoA + HCO3- <=> ADP + Orthophosphate + Malonyl-CoA (R00742, EC 6.4.1.2). Catalysed by acetyl-CoA carboxylase, biotin carboxylase subunit: accC (EnteroDNA1_02333); acetyl-CoA carboxylase carboxyl transferase subunit beta: accD (EnteroDNA1_01502); acetyl-CoA carboxylase biotin carboxyl carrier protein: accB (EnteroDNA1_02332).
  Acetoacetyl-CoA => Acetyl-CoA. 2 Acetyl-CoA <=> CoA + Acetoacetyl-CoA (R00238, EC 2.3.1.9). Catalysed by acetyl-CoA C-acetyltransferase: thlA_1 (EnteroDNA1_00257), thlA_2 (EnteroDNA1_01976).
  CO2 => Formate. CO2 + Hydrogen <=> Formate (R12754, EC 1.17.98.5). Catalysed by formate dehydrogenase (hydrogenase) / hydrogen-dependent carbon dioxide reductase: fdhF_1 (EnteroDNA1_00276), fdhF_2 (EnteroDNA1_03106).
  10-Formyltetrahydrofolate => 5,10-Methenyltetrahydrofolate. 5,10-Methenyltetrahydrofolate + H2O <=> 10-Formyltetrahydrofolate + H+ (R01655, EC 3.5.4.9). Catalysed by methylenetetrahydrofolate dehydrogenase (NADP+) / methenyltetrahydrofolate cyclohydrolase: folD (EnteroDNA1_03818).
  5,10-Methenyltetrahydrofolate => 5,10-Methylenetetrahydrofolate. 5,10-Methylenetetrahydrofolate + NADP+ <=> 5,10-Methenyltetrahydrofolate + NADPH (R01220, EC 1.5.1.5). Catalysed by methylenetetrahydrofolate dehydrogenase (NADP+) / methenyltetrahydrofolate cyclohydrolase: folD.
  5,10-Methylenetetrahydrofolate => 5-Methyltetrahydrofolate. 5-Methyltetrahydrofolate + NAD+ <=> 5,10-Methylenetetrahydrofolate + NADH + H+ (R07168, EC 1.5.1.54). Catalysed by methylenetetrahydrofolate reductase (NADH): metF (EnteroDNA1_02657).
  Acetate => Acetyl-CoA. ATP + Acetate + CoA <=> AMP + Diphosphate + Acetyl-CoA (R00235, EC 6.2.1.1). Catalysed by acetyl-CoA synthetase: acs (EnteroDNA1_03102).

Modules complete in this genome:
  Phosphate acetyltransferase-acetate kinase pathway, acetyl-CoA => acetate (M00579)
